D-Arginine and D-ornithine metabolism in an organism or community that the file does not name
Subsystem of S56_minglc_871_04-11-2021 (andreas-wagner-uzh/community-assembly-2022), a genome-scale metabolic model of an organism or community that the file does not name. It holds 3 reactions.
The model file names no subsystems; reactions are grouped by the subsystem or pathway that their identifiers have in BiGG, VMH, KEGG or MetaCyc, so a group may be only a fragment of its pathway.

- L-Arginine <-> D-Arginine in the cytosol. L-Arginine racemase, no gene assigned.
- H2O + O2 + D-Arginine -> NH3 + H2O2 + 2-Oxo-5-guanidinopentanoate in the cytosol. D-Arginine:oxygen oxidoreductase (deaminating), no gene assigned.
- D-Ornithine <-> 2,4-Diaminopentanoate in the cytosol. D-Ornithine 4,5-aminomutase, no gene assigned.